Path2Models BMID000000142216: Glycine, serine and threonine metabolism
Organism: Streptomyces davawensis JCM 4913
36 reactions and 57 genes.
The model assigns no subsystems; reactions are grouped by the KEGG pathway of their KEGG reaction, so a group may be only a fragment of its pathway. Arrows are two-way because the pipeline did not curate directions.

reaction | equation | compartment | EC | gene rule | PMID
MNXR11716_i: Ectoine hydro-lyase | H2O + ectoine zwitterion <-> N(4)-acetyl-L-2,4-diaminobutyric acid zwitterion | intracellular | 4.2.1.108 | BN159_6649 | -
MNXR17043_i: L-2,4-diaminobutyrate acetyltransferase | H(+) + CoA + N(4)-acetyl-L-2,4-diaminobutyric acid zwitterion <-> acetyl-CoA(4-) + L-2,4-diazaniumylbutyrate | intracellular | 2.3.1.178 | BN159_6651 | -
MNXR30981_i: L-2,4-diaminobutyrate:2-oxoglutarate 4-aminotransferase | 2-oxoglutarate + L-2,4-diazaniumylbutyrate <-> L-aspartate 4-semialdehyde + L-glutamate | intracellular | 2.6.1.-, 2.6.1.76 | BN159_2649 or BN159_6650 | -
MNXR832_i: L-Aspartate-4-semialdehyde:NADP+ oxidoreductase (phosphorylating) | H(+) + 4-phosphonato-L-aspartic acid(2-) + NADPH <-> L-aspartate 4-semialdehyde + NADP(+) + phosphate | intracellular | 1.2.1.11 | BN159_4175 or BN159_5639 | -
MNXR3044_i: L-Homoserine:NAD+ oxidoreductase | H(+) + NADH(2-) + L-aspartate 4-semialdehyde <-> L-homoserine zwitterion + NAD(+) | intracellular | 1.1.1.3 | BN159_3058 | -
MNXR3047_i: ATP:L-homoserine O-phosphotransferase | H(+) + O-phosphonato-L-homoserine(2-) + ADP <-> ATP + L-homoserine zwitterion | intracellular | 2.7.1.39 | BN159_3056 | -
MNXR3045_i: L-homoserine:NADP+ oxidoreductase | H(+) + L-aspartate 4-semialdehyde + NADPH <-> L-homoserine zwitterion + NADP(+) | intracellular | 1.1.1.3 | BN159_3058 | -
MNXR4184_i: 3-Phospho-D-glycerate:NAD+ 2-oxidoreductase | H(+) + NADH(2-) + 3-phospho-hydroxypyruvate <-> 3-phospho-D-glycerate + NAD(+) | intracellular | 1.1.1.95 | BN159_2888 or BN159_5654 | -
MNXR4195_i: 2-Phospho-D-glycerate 2,3-phosphomutase | 3-phospho-D-glycerate <-> 2-phospho-D-glycerate | intracellular | 5.4.2.1, 5.4.2.4 | BN159_1812 or BN159_1921 or BN159_2082 or BN159_4837 or BN159_5460 or BN159_5656 or BN159_5717 or BN159_6099 | -
MNXR2756_i: ATP:(R)-glycerate 3-phosphotransferase | H(+) + 3-phospho-D-glycerate + ADP <-> D-glycerate + ATP | intracellular | 2.7.1.31 | BN159_1961 | -
MNXR5057_i: L-threonine:NAD+ oxidoreductase | 2 H(+) + NADH(2-) + L-2-amino-3-oxobutanoate <-> L-threonine zwitterion + NAD(+) | intracellular | 1.1.1.103 | BN159_1577 | -
MNXR2572_i: dihydrolipoylprotein:NAD+ oxidoreductase | H(+) + NADH(2-) + lipoylprotein <-> dihydrolipoylprotein + NAD(+) | intracellular | 1.8.1.4 | BN159_1004 or BN159_1189 or BN159_3479 or BN159_6251 | -
MNXR55550_i: S-aminomethyldihydrolipoylprotein:(6S)-tetrahydrofolate aminomethyltransferase (ammonia-forming) | NH4(+) + dihydrolipoylprotein + (6R)-5,10-methylenetetrahydrofolate <-> (6S)-5,6,7,8-tetrahydrofolate + S(8)-aminomethyldihydrolipoylprotein | intracellular | 2.1.2.10 | BN159_2934 or BN159_2936 or BN159_3047 or BN159_3574 | -
MNXR55549_i: glycine:lipoylprotein oxidoreductase (decarboxylating and acceptor-aminomethylating) | CO(2) + S(8)-aminomethyldihydrolipoylprotein <-> glycine + lipoylprotein | intracellular | 1.4.4.2 | BN159_7216 | -
MNXR5056_i: L-Allothreonine acetaldehyde-lyase | glycine + acetaldehyde <-> L-allothreonine zwitterion | intracellular | 4.1.2.48, 4.1.2.49, 4.1.2.5 | BN159_7828 | -
MNXR2742_i: L-Arginine:glycine amidinotransferase | L-ornithinium(1+) + guanidinoacetic acid zwitterion <-> glycine + L-argininium(1+) | intracellular | 2.1.4.1 | BN159_6038 | -
MNXR4772_i: sarcosine:oxygen oxidoreductase (demethylating) | H2O + sarcosine + dioxygen <-> hydrogen peroxide + glycine + formaldehyde | intracellular | 1.5.3.1 | BN159_1825 or BN159_7407 or BN159_7408 or BN159_7409 | -
MNXR59169_i: sarcosine:electron-transfer flavoprotein oxidoreductase (demethylating) | H2O + Electron-transferring flavoprotein + sarcosine <-> a reduced electron-transfer flavoprotein + glycine + formaldehyde | intracellular | 1.5.8.3 | BN159_1825 or BN159_7407 or BN159_7408 or BN159_7409 | -
MNXR2619_i: 5,10-Methylenetetrahydrofolate:glycine hydroxymethyltransferase | (6R)-5,10-methylenetetrahydrofolate + H2O + glycine <-> L-serine + (6S)-5,6,7,8-tetrahydrofolate | intracellular | 2.1.2.1 | BN159_2936 or BN159_3047 or BN159_3574 or BN159_2934 | -
MNXR1363_i: L-serine hydro-lyase (adding homocysteine; L-cystathionine-forming) | H2O + L-cystathionine dizwitterion <-> homocysteine zwitterion + L-serine | intracellular | 4.2.1.22 | BN159_5202 | -
MNXR949_i: Trimethylaminoacetate:L-homosysteine S-methyltransferase | homocysteine zwitterion + betaine <-> N,N-dimethylglycine zwitterion + L-methionine zwitterion | intracellular | 2.1.1.5 | BN159_0720 or BN159_2205 or BN159_6925 | -
MNXR4486_i: O-phospho-L-serine phosphohydrolase | H2O + O-phospho-L-serine <-> L-serine + phosphate | intracellular | 3.1.3.2, 3.1.3.26, 3.1.3.3, 3.1.3.8 | BN159_0802 or BN159_6725 | -
MNXR4812_i: L-serine ammonia-lyase | NH4(+) + pyruvate <-> L-serine | intracellular | 4.2.1.13, 4.3.1.15, 4.3.1.17, 4.3.1.19 | BN159_2937 or BN159_1146 or BN159_3444 | -
MNXR58187_i: CDP-diacylglycerol:L-serine 3-phosphatidyltransferase | H(+) + CMP + 3-sn-phosphatidyl-L-serine <-> a CDP-diacylglycerol + L-serine | intracellular | 2.7.8.8 | BN159_1958 | -
MNXR5139_i: L-serine hydro-lyase [adding 1-C-(indol-3-yl)glycerol 3-phosphate; L-tryptophan and glyceraldehyde-3-phosphate-forming] | H2O + D-glyceraldehyde 3-phosphate + L-tryptophan zwitterion <-> L-serine + (1S,2R)-1-C-(indol-3-yl)glycerol 3-phosphate(2-) | intracellular | 4.2.1.20 | BN159_6406 or BN159_6407 | -
MNXR35532_i: L-serine hydro-lyase (adding hydrogen sulfide, L-cysteine-forming) | H2O + L-cysteine zwitterion <-> H(+) + L-serine + hydrogen sulfide | intracellular | 4.2.1.22, 4.4.1.1 | BN159_5202 | -
MNXR5465_i: L-Serine:glyoxylate aminotransferase | L-serine + glyoxylate <-> glycine + 3-hydroxypyruvate | intracellular | 2.6.1.45 | BN159_2936 or BN159_3047 or BN159_3574 | -
MNXR5055_i: L-threonine acetaldehyde-lyase (glycine-forming) | glycine + acetaldehyde <-> L-threonine zwitterion | intracellular | 4.1.2.48, 4.1.2.5 | BN159_7828 | -
MNXR5058_i: L-threonine ammonia-lyase (2-oxobutanoate-forming) | NH4(+) + 2-oxobutanoate <-> L-threonine zwitterion | intracellular | 4.3.1.19 | BN159_1146 or BN159_3444 | -
MNXR5064_i: O-phospho-L-homoserine phosphate-lyase (adding water;L-threonine-forming) | O-phosphonato-L-homoserine(2-) + H2O <-> L-threonine zwitterion + phosphate | intracellular | 4.2.3.1, 4.2.99.2 | BN159_3057 or BN159_4885 | -
MNXR2743_i: Acetyl-CoA:glycine C-acetyltransferase | H(+) + CoA + L-2-amino-3-oxobutanoate <-> acetyl-CoA(4-) + glycine | intracellular | 2.3.1.29, 2.3.1.37 | BN159_1576 | -
MNXR32268_i: 3-Phosphoserine:2-oxoglutarate aminotransferase | 2-oxoglutarate + O-phospho-L-serine <-> 3-phospho-hydroxypyruvate + L-glutamate | intracellular | 2.6.1.52 | BN159_4932 | -
MNXR8729_i: L-2,4-diaminobutanoate carboxy-lyase | H(+) + L-2,4-diazaniumylbutyrate <-> CO(2) + propane-1,3-diamine | intracellular | 4.1.1.86 | BN159_5488 or BN159_6448 | -
MNXR17793_i: R08050 | 2-oxoglutarate + ectoine zwitterion + dioxygen <-> 5-hydroxyectoine + CO(2) + succinate(2-) | intracellular | 1.14.11.- | BN159_6648 or BN159_8034 | -
MNXR861_i: ATP:L-aspartate 4-phosphotransferase | ATP + L-aspartate(1-) <-> 4-phosphonato-L-aspartic acid(2-) + ADP | intracellular | 2.7.2.4 | BN159_4176 | -
MNXR314_i: aminoacetone:oxygen oxidoreductase(deaminating) | NH4(+) + hydrogen peroxide + methylglyoxal <-> ammonioacetone + H2O + dioxygen | intracellular | 1.4.3.21, 1.4.3.4 | BN159_2258 | -